A KEGG organism pathway
Organism: Aeromicrobium erythreum (Prokaryotes > Bacteria > Actinomycetota > Aeromicrobium) (part 2 of 7)
Projected from a reference pathway through KEGG orthologs, so not all of it need apply to this organism.

Reaction sequence 8:
(6) D-Glyceraldehyde 3-phosphate <=> 3-Phospho-D-glyceroyl phosphate. D-Glyceraldehyde 3-phosphate + Orthophosphate + NAD+ <=> 3-Phospho-D-glyceroyl phosphate + NADH + H+ (R01061, EC 1.2.1.12). Catalysed by glyceraldehyde 3-phosphate dehydrogenase (phosphorylating): AERYTH_09430.
(7) 3-Phospho-D-glyceroyl phosphate <=> 3-Phospho-D-glycerate. ATP + 3-Phospho-D-glycerate <=> ADP + 3-Phospho-D-glyceroyl phosphate (R01512, EC 2.7.2.3). Catalysed by phosphoglycerate kinase: pgk (AERYTH_09425).
(8) 3-Phospho-D-glycerate <=> 2-Phospho-D-glycerate. 2-Phospho-D-glycerate <=> 3-Phospho-D-glycerate (R01518, EC 5.4.2.11). Catalysed by 2,3-bisphosphoglycerate-dependent phosphoglycerate mutase: AERYTH_01755.
(9) 2-Phospho-D-glycerate <=> Phosphoenolpyruvate. 2-Phospho-D-glycerate <=> Phosphoenolpyruvate + H2O (R00658, EC 4.2.1.11). Catalysed by enolase 1/2/3: eno (AERYTH_13175).
(10) Phosphoenolpyruvate <=> Pyruvate. ATP + Pyruvate <=> ADP + Phosphoenolpyruvate (R00200, EC 2.7.1.40). Catalysed by pyruvate kinase: AERYTH_10320.

Reaction sequence 9:
(1) L-Aspartate <=> 4-Phospho-L-aspartate. ATP + L-Aspartate <=> ADP + 4-Phospho-L-aspartate (R00480, EC 2.7.2.4). Catalysed by aspartate kinase: AERYTH_01550.
(2) 4-Phospho-L-aspartate <=> L-Aspartate 4-semialdehyde. L-Aspartate 4-semialdehyde + Orthophosphate + NADP+ <=> 4-Phospho-L-aspartate + NADPH + H+ (R02291, EC 1.2.1.11). Catalysed by aspartate-semialdehyde dehydrogenase: AERYTH_01555.
(3) L-Aspartate 4-semialdehyde <=> (2S,4S)-4-Hydroxy-2,3,4,5-tetrahydrodipicolinate. L-Aspartate 4-semialdehyde + Pyruvate <=> (2S,4S)-4-Hydroxy-2,3,4,5-tetrahydrodipicolinate + H2O (R10147, EC 4.3.3.7). Catalysed by 4-hydroxy-tetrahydrodipicolinate synthase: AERYTH_07735.
(4) (2S,4S)-4-Hydroxy-2,3,4,5-tetrahydrodipicolinate <=> 2,3,4,5-Tetrahydrodipicolinate. 2,3,4,5-Tetrahydrodipicolinate + NAD+ + H2O <=> (2S,4S)-4-Hydroxy-2,3,4,5-tetrahydrodipicolinate + NADH + H+ (R04198, EC 1.17.1.8). Catalysed by 4-hydroxy-tetrahydrodipicolinate reductase: AERYTH_07675. Alternatively: 2,3,4,5-Tetrahydrodipicolinate + NADP+ + H2O <=> (2S,4S)-4-Hydroxy-2,3,4,5-tetrahydrodipicolinate + NADPH + H+ (R04199, EC 1.17.1.8). Catalysed by 4-hydroxy-tetrahydrodipicolinate reductase: AERYTH_07675.
(5) 2,3,4,5-Tetrahydrodipicolinate <=> N-Succinyl-2-L-amino-6-oxoheptanedioate. Succinyl-CoA + 2,3,4,5-Tetrahydrodipicolinate + H2O <=> CoA + N-Succinyl-2-L-amino-6-oxoheptanedioate (R04365, EC 2.3.1.117). Catalysed by 2,3,4,5-tetrahydropyridine-2,6-dicarboxylate N-succinyltransferase: AERYTH_05655.
(6) N-Succinyl-2-L-amino-6-oxoheptanedioate <=> N-Succinyl-LL-2,6-diaminoheptanedioate. N-Succinyl-LL-2,6-diaminoheptanedioate + 2-Oxoglutarate <=> N-Succinyl-2-L-amino-6-oxoheptanedioate + L-Glutamate (R04475, EC 2.6.1.17). Catalysed by acetylornithine/N-succinyldiaminopimelate aminotransferase: AERYTH_08485; N-succinyldiaminopimelate aminotransferase: AERYTH_13760.
(7) N-Succinyl-LL-2,6-diaminoheptanedioate <=> LL-2,6-Diaminoheptanedioate. N-Succinyl-LL-2,6-diaminoheptanedioate + H2O <=> Succinate + LL-2,6-Diaminoheptanedioate (R02734, EC 3.5.1.18). Catalysed by succinyl-diaminopimelate desuccinylase: AERYTH_05680.
(8) LL-2,6-Diaminoheptanedioate <=> meso-2,6-Diaminoheptanedioate (R02735, EC 5.1.1.7). Catalysed by diaminopimelate epimerase: AERYTH_07900.
(9) meso-2,6-Diaminoheptanedioate <=> L-Lysine. meso-2,6-Diaminoheptanedioate <=> L-Lysine + CO2 (R00451, EC 4.1.1.20). Catalysed by diaminopimelate decarboxylase: AERYTH_06600.

Reaction sequence 10:
(1) Cob(II)yrinate a,c diamide <=> Adenosyl cobyrinate a,c diamide. 2 ATP + 2 Cob(II)yrinate a,c diamide + [Reduced NADPH---hemoprotein reductase] <=> 2 Triphosphate + 2 Adenosyl cobyrinate a,c diamide + [Oxidized NADPH---hemoprotein reductase] (R12184, EC 2.5.1.17). Catalysed by cob(I)alamin adenosyltransferase: AERYTH_06735; cob(I)alamin adenosyltransferase: AERYTH_14625.
(2) Adenosyl cobyrinate a,c diamide <=> Adenosyl cobyrinate hexaamide. Adenosyl cobyrinate a,c diamide + 4 L-Glutamine + 4 ATP + 4 H2O <=> Adenosyl cobyrinate hexaamide + 4 L-Glutamate + 4 Orthophosphate + 4 ADP (R05225, EC 6.3.5.10). Catalysed by adenosylcobyric acid synthase: AERYTH_14590.
(3) Adenosyl cobyrinate hexaamide <=> Adenosyl cobinamide. ATP + Adenosyl cobyrinate hexaamide + (R)-1-Aminopropan-2-ol <=> ADP + Orthophosphate + Adenosyl cobinamide (R07302, EC 6.3.1.10). Catalysed by adenosylcobinamide-phosphate synthase: AERYTH_14600.
(4) Adenosyl cobinamide <=> Adenosyl cobinamide phosphate. Adenosyl cobinamide + ATP <=> Adenosyl cobinamide phosphate + ADP (R05221, EC 2.7.1.156). Catalysed by adenosylcobinamide kinase / adenosylcobinamide-phosphate guanylyltransferase: AERYTH_15040. Alternatively: Adenosyl cobinamide + GTP <=> Adenosyl cobinamide phosphate + GDP (R06558, EC 2.7.1.156). Catalysed by adenosylcobinamide kinase / adenosylcobinamide-phosphate guanylyltransferase: AERYTH_15040.
  Alternative to steps 3-4: Adenosyl cobyrinate hexaamide <=> Adenosyl cobinamide phosphate. Adenosyl cobyrinate hexaamide + D-1-Aminopropan-2-ol O-phosphate + ATP <=> Adenosyl cobinamide phosphate + ADP + Orthophosphate (R06529, EC 6.3.1.10). Catalysed by adenosylcobinamide-phosphate synthase: AERYTH_14600.
(5) Adenosyl cobinamide phosphate <=> Adenosine-GDP-cobinamide. Adenosyl cobinamide phosphate + GTP <=> Adenosine-GDP-cobinamide + Diphosphate (R05222, EC 2.7.7.62). Catalysed by adenosylcobinamide kinase / adenosylcobinamide-phosphate guanylyltransferase: AERYTH_15040.
(6) New starting compound: Dimethylbenzimidazole <=> N1-(5-Phospho-alpha-D-ribosyl)-5,6-dimethylbenzimidazole. Nicotinate D-ribonucleotide + Dimethylbenzimidazole <=> Nicotinate + N1-(5-Phospho-alpha-D-ribosyl)-5,6-dimethylbenzimidazole + H+ (R04148, EC 2.4.2.21). Catalysed by nicotinate-nucleotide--dimethylbenzimidazole phosphoribosyltransferase: AERYTH_14690.
(7) N1-(5-Phospho-alpha-D-ribosyl)-5,6-dimethylbenzimidazole <=> alpha-Ribazole. N1-(5-Phospho-alpha-D-ribosyl)-5,6-dimethylbenzimidazole + H2O <=> alpha-Ribazole + Orthophosphate (R04594, EC 3.1.3.73). Catalysed by ribonuclease H / adenosylcobalamin/alpha-ribazole phosphatase: AERYTH_11120.
(8) Adenosine-GDP-cobinamide + alpha-Ribazole <=> Cobamide coenzyme. Cobamide coenzyme + GMP <=> Adenosine-GDP-cobinamide + alpha-Ribazole (R05223, EC 2.7.8.26). Catalysed by adenosylcobinamide-GDP ribazoletransferase: AERYTH_14605.

Reaction sequence 11:
(1) Oxaloacetate <=> Phosphoenolpyruvate. GTP + Oxaloacetate <=> GDP + Phosphoenolpyruvate + CO2 (R00431, EC 4.1.1.32). Catalysed by phosphoenolpyruvate carboxykinase (GTP): AERYTH_15610. Alternatively: ITP + Oxaloacetate <=> IDP + Phosphoenolpyruvate + CO2 (R00726, EC 4.1.1.32). Catalysed by phosphoenolpyruvate carboxykinase (GTP): AERYTH_15610.
(2) Phosphoenolpyruvate <=> 2-Phospho-D-glycerate. Reaction R00658 (eno), as in step 9 of reaction sequence 8.
(3) 2-Phospho-D-glycerate <=> 3-Phospho-D-glycerate. Reaction R01518 (AERYTH_01755), as in step 8 of reaction sequence 8.
(4) 3-Phospho-D-glycerate <=> 3-Phospho-D-glyceroyl phosphate. Reaction R01512 (pgk), as in step 7 of reaction sequence 8.
(5) 3-Phospho-D-glyceroyl phosphate <=> D-Glyceraldehyde 3-phosphate. Reaction R01061 (AERYTH_09430), as in step 6 of reaction sequence 8.
(6) D-Glyceraldehyde 3-phosphate <=> Glycerone phosphate. Reaction R01015 (AERYTH_09420), as in step 5 of reaction sequence 8.
(7) Glycerone phosphate + D-Glyceraldehyde 3-phosphate <=> D-Fructose 1,6-bisphosphate. Reaction R01068 (AERYTH_13720), as in step 4 of reaction sequence 8.
(8) D-Fructose 1,6-bisphosphate <=> D-Fructose 6-phosphate. D-Fructose 1,6-bisphosphate + H2O <=> D-Fructose 6-phosphate + Orthophosphate (R00762, EC 3.1.3.11). Catalysed by fructose-1,6-bisphosphatase II: AERYTH_12780.

Reaction sequence 12 (genes listed for only part of it):
(1) L-Aspartate <=> 4-Phospho-L-aspartate. Reaction R00480 (AERYTH_01550), as in step 1 of reaction sequence 9.
(2) 4-Phospho-L-aspartate <=> L-Aspartate 4-semialdehyde. Reaction R02291 (AERYTH_01555), as in step 2 of reaction sequence 9.
(3) L-Aspartate 4-semialdehyde <=> L-Homoserine. L-Homoserine + NAD+ <=> L-Aspartate 4-semialdehyde + NADH + H+ (R01773, EC 1.1.1.3). Catalysed by homoserine dehydrogenase: AERYTH_06630. Alternatively: L-Homoserine + NADP+ <=> L-Aspartate 4-semialdehyde + NADPH + H+ (R01775, EC 1.1.1.3). Catalysed by homoserine dehydrogenase: AERYTH_06630.
(4) L-Homoserine <=> O-Succinyl-L-homoserine. Succinyl-CoA + L-Homoserine <=> CoA + O-Succinyl-L-homoserine (R01777, EC 2.3.1.46). Catalysed by homoserine O-acetyltransferase/O-succinyltransferase: AERYTH_00270.
(5) O-Succinyl-L-homoserine <=> L-Cystathionine. O-Succinyl-L-homoserine + L-Cysteine <=> L-Cystathionine + Succinate (R03260, EC 2.5.1.48). Catalysed by cystathionine gamma-synthase: AERYTH_10145, AERYTH_11340.
(6) From the product of step 3: L-Homoserine <=> O-Phospho-L-homoserine. ATP + L-Homoserine <=> ADP + O-Phospho-L-homoserine (R01771, EC 2.7.1.39). Catalysed by homoserine kinase: AERYTH_06640.
(7) O-Phospho-L-homoserine <=> L-Cystathionine. Reaction R13363. No gene is listed for this step.
(8) L-Cystathionine <=> L-Homocysteine. L-Cystathionine + H2O <=> L-Homocysteine + Ammonia + Pyruvate (R01286, EC 4.4.1.13). Catalysed by cysteine-S-conjugate beta-lyase: AERYTH_15220.
(9) L-Homocysteine <=> L-Methionine. 5-Methyltetrahydrofolate + L-Homocysteine <=> Tetrahydrofolate + L-Methionine (R00946, EC 2.1.1.13). Catalysed by 5-methyltetrahydrofolate--homocysteine methyltransferase: AERYTH_09010.

Reaction sequence 13:
(1) L-Glutamyl-tRNA(Glu) <=> (S)-4-Amino-5-oxopentanoate. L-Glutamyl-tRNA(Glu) + NADPH + H+ <=> (S)-4-Amino-5-oxopentanoate + tRNA(Glu) + NADP+ (R04109, EC 1.2.1.70). Catalysed by glutamyl-tRNA reductase: AERYTH_03120.
(2) (S)-4-Amino-5-oxopentanoate <=> 5-Aminolevulinate. 5-Aminolevulinate <=> (S)-4-Amino-5-oxopentanoate (R02272, EC 5.4.3.8). Catalysed by glutamate-1-semialdehyde 2,1-aminomutase: AERYTH_03150.
(3) 5-Aminolevulinate <=> Porphobilinogen. 2 5-Aminolevulinate <=> Porphobilinogen + 2 H2O (R00036, EC 4.2.1.24). Catalysed by porphobilinogen synthase: AERYTH_03135.
(4) Porphobilinogen <=> Hydroxymethylbilane. 4 Porphobilinogen + H2O <=> Hydroxymethylbilane + 4 Ammonia (R00084, EC 2.5.1.61). Catalysed by hydroxymethylbilane synthase: AERYTH_03125.
(5) Hydroxymethylbilane <=> Uroporphyrinogen III. Hydroxymethylbilane <=> Uroporphyrinogen III + H2O (R03165, EC 4.2.1.75). Catalysed by uroporphyrinogen-III synthase: AERYTH_04410; uroporphyrinogen III methyltransferase / synthase: AERYTH_03130.
(6) Uroporphyrinogen III <=> Coproporphyrinogen III. Uroporphyrinogen III <=> Coproporphyrinogen III + 4 CO2 (R03197, EC 4.1.1.37). Catalysed by uroporphyrinogen decarboxylase: AERYTH_10100.
(7) Coproporphyrinogen III <=> Coproporphyrin III. Coproporphyrinogen III + 3 Oxygen <=> Coproporphyrin III + 3 Hydrogen peroxide (R04178, EC 1.3.3.15). Catalysed by protoporphyrinogen/coproporphyrinogen III oxidase: AERYTH_10095.
(8) Coproporphyrin III <=> Fe-coproporphyrin III. Fe-coproporphyrin III + 2 H+ <=> Coproporphyrin III + Fe2+ (R11329, EC 4.99.1.9). Catalysed by protoporphyrin/coproporphyrin ferrochelatase: AERYTH_08270.
(9) Fe-coproporphyrin III <=> Heme. Fe-coproporphyrin III + 2 Hydrogen peroxide <=> Heme + 2 CO2 + 4 H2O (R11522, EC 1.3.98.5). Catalysed by hydrogen peroxide-dependent heme synthase: AERYTH_10090.

Reaction sequence 14:
(1) ADP <=> dADP. dADP + Thioredoxin disulfide + H2O <=> Thioredoxin + ADP (R02017, EC 1.17.4.1). Catalysed by ribonucleoside-diphosphate reductase alpha chain: AERYTH_07940, AERYTH_14705; ribonucleoside-diphosphate reductase beta chain: AERYTH_14710.
(2) dADP <=> dATP. ATP + dADP <=> ADP + dATP (R01137, EC 2.7.4.6). Catalysed by nucleoside-diphosphate kinase: AERYTH_12030.
(3) New starting compound: GDP <=> dGDP. dGDP + Thioredoxin disulfide + H2O <=> GDP + Thioredoxin (R02019, EC 1.17.4.1). Catalysed by ribonucleoside-diphosphate reductase alpha chain: AERYTH_07940, AERYTH_14705; ribonucleoside-diphosphate reductase beta chain: AERYTH_14710.
(4) dGDP <=> dGTP. ATP + dGDP <=> ADP + dGTP (R01857, EC 2.7.4.6). Catalysed by nucleoside-diphosphate kinase: AERYTH_12030.
(5) New starting compound: CDP <=> dCDP. dCDP + Thioredoxin disulfide + H2O <=> Thioredoxin + CDP (R02024, EC 1.17.4.1). Catalysed by ribonucleoside-diphosphate reductase alpha chain: AERYTH_07940, AERYTH_14705; ribonucleoside-diphosphate reductase beta chain: AERYTH_14710.
(6) dCDP <=> dCTP. ATP + dCDP <=> ADP + dCTP (R02326, EC 2.7.4.6). Catalysed by nucleoside-diphosphate kinase: AERYTH_12030.
(7) New starting compound: UDP <=> dUDP. dUDP + Thioredoxin disulfide + H2O <=> Thioredoxin + UDP (R02018, EC 1.17.4.1). Catalysed by ribonucleoside-diphosphate reductase alpha chain: AERYTH_07940, AERYTH_14705; ribonucleoside-diphosphate reductase beta chain: AERYTH_14710.
(8) dUDP <=> dUTP. ATP + dUDP <=> ADP + dUTP (R02331, EC 2.7.4.6). Catalysed by nucleoside-diphosphate kinase: AERYTH_12030.

Reaction sequence 15:
(1) L-Glutamyl-tRNA(Glu) <=> (S)-4-Amino-5-oxopentanoate. Reaction R04109 (AERYTH_03120), as in step 1 of reaction sequence 13.
(2) (S)-4-Amino-5-oxopentanoate <=> 5-Aminolevulinate. Reaction R02272 (AERYTH_03150), as in step 2 of reaction sequence 13.
(3) 5-Aminolevulinate <=> Porphobilinogen. Reaction R00036 (AERYTH_03135), as in step 3 of reaction sequence 13.
(4) Porphobilinogen <=> Hydroxymethylbilane. Reaction R00084 (AERYTH_03125), as in step 4 of reaction sequence 13.
(5) Hydroxymethylbilane <=> Uroporphyrinogen III. Reaction R03165 (AERYTH_04410, AERYTH_03130), as in step 5 of reaction sequence 13.
(6) Uroporphyrinogen III <=> Precorrin 2. 2 S-Adenosyl-L-methionine + Uroporphyrinogen III <=> 2 S-Adenosyl-L-homocysteine + Precorrin 2 (R03194, EC 2.1.1.107). Catalysed by uroporphyrin-III C-methyltransferase / precorrin-2 dehydrogenase / sirohydrochlorin ferrochelatase: AERYTH_08700; uroporphyrin-III C-methyltransferase: AERYTH_14615; uroporphyrinogen III methyltransferase / synthase: AERYTH_03130.
(7) Precorrin 2 <=> Sirohydrochlorin. Precorrin 2 + NAD+ <=> Sirohydrochlorin + NADH + H+ (R03947, EC 1.3.1.76). Catalysed by uroporphyrin-III C-methyltransferase / precorrin-2 dehydrogenase / sirohydrochlorin ferrochelatase: AERYTH_08700.
(8) Sirohydrochlorin <=> Siroheme. Siroheme + 2 H+ <=> Fe2+ + Sirohydrochlorin (R02864, EC 4.99.1.4). Catalysed by uroporphyrin-III C-methyltransferase / precorrin-2 dehydrogenase / sirohydrochlorin ferrochelatase: AERYTH_08700.

Reaction sequence 16 (genes listed for only part of it):
(1) Acetyl-CoA + Oxaloacetate <=> Citrate. Reaction R00351 (AERYTH_12580, AERYTH_13455), as in step 1 of reaction sequence 3.
(2) Citrate <=> cis-Aconitate. Reaction R01325 (acnA), as in step 2 of reaction sequence 3.
(3) cis-Aconitate <=> Isocitrate. Reaction R01900 (acnA), as in step 2 of reaction sequence 3.
(4) Isocitrate <=> Glyoxylate. Isocitrate <=> Succinate + Glyoxylate (R00479, EC 4.1.3.1). Catalysed by isocitrate/methylisocitrate lyase: AERYTH_12495.
(5) Acetyl-CoA + Glyoxylate <=> (S)-Malate. (S)-Malate + CoA <=> Acetyl-CoA + H2O + Glyoxylate (R00472, EC 2.3.3.9). Catalysed by malate synthase: AERYTH_12490. Alternatively: L-Malyl-CoA <=> Acetyl-CoA + Glyoxylate (R00473, EC 4.1.3.24). Catalysed by malyl-CoA/(S)-citramalyl-CoA lyase: AERYTH_05645. Then: L-Malyl-CoA + H2O <=> (S)-Malate + CoA (R10612). No gene is listed for this reaction.
(6) (S)-Malate <=> Oxaloacetate. Reaction R00342 (AERYTH_03930), as in step 10 of reaction sequence 3.

Reaction sequence 17:
(1) D-Fructose 6-phosphate <=> D-Glucosamine 6-phosphate. L-Glutamine + D-Fructose 6-phosphate <=> L-Glutamate + D-Glucosamine 6-phosphate (R00768, EC 2.6.1.16). Catalysed by glutamine---fructose-6-phosphate transaminase (isomerizing): AERYTH_13425.
(2) D-Glucosamine 6-phosphate <=> alpha-D-Glucosamine 1-phosphate. alpha-D-Glucosamine 1-phosphate <=> D-Glucosamine 6-phosphate (R02060, EC 5.4.2.10). Catalysed by phosphoglucosamine mutase: AERYTH_13440.
(3) alpha-D-Glucosamine 1-phosphate <=> N-Acetyl-alpha-D-glucosamine 1-phosphate. Acetyl-CoA + alpha-D-Glucosamine 1-phosphate <=> CoA + N-Acetyl-alpha-D-glucosamine 1-phosphate (R05332, EC 2.3.1.157). Catalysed by bifunctional UDP-N-acetylglucosamine pyrophosphorylase / glucosamine-1-phosphate N-acetyltransferase: glmU (AERYTH_04780).
(4) N-Acetyl-alpha-D-glucosamine 1-phosphate <=> UDP-N-acetyl-alpha-D-glucosamine. UTP + N-Acetyl-alpha-D-glucosamine 1-phosphate <=> Diphosphate + UDP-N-acetyl-alpha-D-glucosamine (R00416, EC 2.7.7.23). Catalysed by bifunctional UDP-N-acetylglucosamine pyrophosphorylase / glucosamine-1-phosphate N-acetyltransferase: glmU.
(5) UDP-N-acetyl-alpha-D-glucosamine <=> UDP-N-acetyl-3-(1-carboxyvinyl)-D-glucosamine. Phosphoenolpyruvate + UDP-N-acetyl-alpha-D-glucosamine <=> UDP-N-acetyl-3-(1-carboxyvinyl)-D-glucosamine + Orthophosphate (R00660, EC 2.5.1.7). Catalysed by UDP-N-acetylglucosamine 1-carboxyvinyltransferase: AERYTH_08860.
(6) UDP-N-acetyl-3-(1-carboxyvinyl)-D-glucosamine <=> UDP-N-acetylmuramate. UDP-N-acetylmuramate + NAD+ <=> UDP-N-acetyl-3-(1-carboxyvinyl)-D-glucosamine + NADH + H+ (R03191, EC 1.3.1.98). Catalysed by UDP-N-acetylmuramate dehydrogenase: AERYTH_03495. Alternatively: UDP-N-acetylmuramate + NADP+ <=> UDP-N-acetyl-3-(1-carboxyvinyl)-D-glucosamine + NADPH + H+ (R03192, EC 1.3.1.98). Catalysed by UDP-N-acetylmuramate dehydrogenase: AERYTH_03495.

Reaction sequence 18:
(1) L-Glutamate <=> N-Acetyl-L-glutamate. Acetyl-CoA + L-Glutamate <=> CoA + N-Acetyl-L-glutamate (R00259, EC 2.3.1.1). Catalysed by glutamate N-acetyltransferase / amino-acid N-acetyltransferase: AERYTH_08475; N-acetylglutamate synthase: AERYTH_04150.
(2) N-Acetyl-L-glutamate <=> N-Acetyl-L-glutamate 5-phosphate. ATP + N-Acetyl-L-glutamate <=> ADP + N-Acetyl-L-glutamate 5-phosphate (R02649, EC 2.7.2.8). Catalysed by acetylglutamate kinase: AERYTH_08480.
(3) N-Acetyl-L-glutamate 5-phosphate <=> N-Acetyl-L-glutamate 5-semialdehyde. N-Acetyl-L-glutamate 5-semialdehyde + Orthophosphate + NADP+ <=> N-Acetyl-L-glutamate 5-phosphate + NADPH + H+ (R03443, EC 1.2.1.38). Catalysed by N-acetyl-gamma-glutamyl-phosphate reductase: AERYTH_08470.
(4) N-Acetyl-L-glutamate 5-semialdehyde <=> N-Acetylornithine. N-Acetylornithine + 2-Oxoglutarate <=> N-Acetyl-L-glutamate 5-semialdehyde + L-Glutamate (R02283, EC 2.6.1.11). Catalysed by acetylornithine/N-succinyldiaminopimelate aminotransferase: AERYTH_08485.
(5) N-Acetylornithine <=> L-Ornithine. N-Acetylornithine + H2O <=> Acetate + L-Ornithine (R00669, EC 3.5.1.16). Catalysed by acetylornithine deacetylase: AERYTH_00445. Alternatively: N-Acetylornithine + L-Glutamate <=> L-Ornithine + N-Acetyl-L-glutamate (R02282, EC 2.3.1.35). Catalysed by glutamate N-acetyltransferase / amino-acid N-acetyltransferase: AERYTH_08475.

Reaction sequence 19:
(1) Ammonia <=> L-Glutamine. ATP + L-Glutamate + Ammonia <=> ADP + Orthophosphate + L-Glutamine (R00253, EC 6.3.1.2). Catalysed by glutamine synthetase: AERYTH_01970, AERYTH_10895, AERYTH_11065.
(2) L-Glutamine <=> Carbamoyl phosphate. 2 ATP + L-Glutamine + HCO3- + H2O <=> 2 ADP + Orthophosphate + L-Glutamate + Carbamoyl phosphate (R00575, EC 6.3.5.5). Catalysed by carbamoyl-phosphate synthase large subunit: carB (AERYTH_09640); carbamoyl-phosphate synthase small subunit: AERYTH_09645.
(3) Carbamoyl phosphate <=> L-Citrulline. Carbamoyl phosphate + L-Ornithine <=> Orthophosphate + L-Citrulline (R01398, EC 2.1.3.3). Catalysed by ornithine carbamoyltransferase: AERYTH_08490.
(4) L-Citrulline <=> N-(L-Arginino)succinate. ATP + L-Citrulline + L-Aspartate <=> AMP + Diphosphate + N-(L-Arginino)succinate (R01954, EC 6.3.4.5). Catalysed by argininosuccinate synthase: AERYTH_08465.
(5) N-(L-Arginino)succinate <=> L-Arginine. N-(L-Arginino)succinate <=> Fumarate + L-Arginine (R01086, EC 4.3.2.1). Catalysed by argininosuccinate lyase: AERYTH_08500.
(6) L-Arginine <=> CO2 + Ammonia. L-Arginine + 2 H2O <=> L-Ornithine + CO2 + 2 Ammonia (R13308, EC 3.5.3.27). Catalysed by arginine dihydrolase: AERYTH_13535.

Reaction sequence 20:
(1) IMP <=> Xanthosine 5'-phosphate. IMP + NAD+ + H2O <=> Xanthosine 5'-phosphate + NADH + H+ (R01130, EC 1.1.1.205). Catalysed by IMP dehydrogenase: AERYTH_02445, AERYTH_02460.
(2) Xanthosine 5'-phosphate <=> GMP. ATP + Xanthosine 5'-phosphate + Ammonia <=> AMP + Diphosphate + GMP (R01230, EC 6.3.5.2). Catalysed by GMP synthase (glutamine-hydrolysing): guaA (AERYTH_02505). Alternatively: ATP + Xanthosine 5'-phosphate + L-Glutamine + H2O <=> AMP + Diphosphate + GMP + L-Glutamate (R01231, EC 6.3.5.2). Catalysed by GMP synthase (glutamine-hydrolysing): guaA.
(3) GMP <=> GDP. ATP + GMP <=> ADP + GDP (R00332, EC 2.7.4.8). Catalysed by guanylate kinase: AERYTH_09620.
(4) GDP <=> GTP. ATP + GDP <=> ADP + GTP (R00330, EC 2.7.4.6). Catalysed by nucleoside-diphosphate kinase: AERYTH_12030.

Reaction sequence 21:
(1) UMP <=> UDP. ATP + UMP <=> ADP + UDP (R00158, EC 2.7.4.22). Catalysed by uridylate kinase: pyrH (AERYTH_07470).
(2) UDP <=> UTP. ATP + UDP <=> ADP + UTP (R00156, EC 2.7.4.6). Catalysed by nucleoside-diphosphate kinase: AERYTH_12030.
(3) UTP <=> CTP. ATP + UTP + Ammonia <=> ADP + Orthophosphate + CTP (R00571, EC 6.3.4.2). Catalysed by CTP synthase: AERYTH_12330. Alternatively: ATP + UTP + L-Glutamine + H2O <=> ADP + Orthophosphate + CTP + L-Glutamate (R00573, EC 6.3.4.2). Catalysed by CTP synthase: AERYTH_12330.
(4) CTP <=> CDP. ATP + CDP <=> ADP + CTP (R00570, EC 2.7.4.6). Catalysed by nucleoside-diphosphate kinase: AERYTH_12030.

Reaction sequence 22:
(1) L-Aspartate <=> Iminoaspartate. L-Aspartate + Oxygen <=> Iminoaspartate + Hydrogen peroxide (R00481, EC 1.4.3.16). Catalysed by L-aspartate oxidase: AERYTH_06945.
(2) Iminoaspartate <=> Quinolinate. Quinolinate + 2 H2O + Orthophosphate <=> Iminoaspartate + Glycerone phosphate (R04292, EC 2.5.1.72). Catalysed by quinolinate synthase: AERYTH_06940.
(3) Quinolinate <=> Nicotinate D-ribonucleotide. Nicotinate D-ribonucleotide + Diphosphate + CO2 <=> Quinolinate + 5-Phospho-alpha-D-ribose 1-diphosphate (R03348, EC 2.4.2.19). Catalysed by nicotinate-nucleotide pyrophosphorylase (carboxylating): AERYTH_06950.
(4) Nicotinate D-ribonucleotide <=> Deamino-NAD+. ATP + Nicotinate D-ribonucleotide <=> Diphosphate + Deamino-NAD+ (R03005, EC 2.7.7.18). Catalysed by nicotinate-nucleotide adenylyltransferase: AERYTH_11960.
(5) Deamino-NAD+ <=> NAD+. ATP + Deamino-NAD+ + L-Glutamine + H2O <=> AMP + Diphosphate + NAD+ + L-Glutamate (R00257, EC 6.3.5.1). Catalysed by NAD+ synthase (glutamine-hydrolysing): AERYTH_11075.

Reaction sequence 23:
(1) Pantothenate <=> D-4'-Phosphopantothenate. ATP + Pantothenate <=> ADP + D-4'-Phosphopantothenate (R03018, EC 2.7.1.33). Catalysed by type I pantothenate kinase: AERYTH_13430; type III pantothenate kinase: AERYTH_02900.
(2) D-4'-Phosphopantothenate <=> (R)-4'-Phosphopantothenoyl-L-cysteine. CTP + D-4'-Phosphopantothenate + L-Cysteine <=> CMP + Diphosphate + (R)-4'-Phosphopantothenoyl-L-cysteine (R04231, EC 6.3.2.5). Catalysed by phosphopantothenoylcysteine decarboxylase / phosphopantothenate---cysteine ligase: AERYTH_09610.
(3) (R)-4'-Phosphopantothenoyl-L-cysteine <=> Pantetheine 4'-phosphate. (R)-4'-Phosphopantothenoyl-L-cysteine <=> Pantetheine 4'-phosphate + CO2 (R03269, EC 4.1.1.36). Catalysed by phosphopantothenoylcysteine decarboxylase / phosphopantothenate---cysteine ligase: AERYTH_09610.
(4) Pantetheine 4'-phosphate <=> Dephospho-CoA. ATP + Pantetheine 4'-phosphate <=> Diphosphate + Dephospho-CoA (R03035, EC 2.7.7.3). Catalysed by pantetheine-phosphate adenylyltransferase: AERYTH_11290.
(5) Dephospho-CoA <=> CoA. ATP + Dephospho-CoA <=> ADP + CoA (R00130, EC 2.7.1.24). Catalysed by dephospho-CoA kinase: AERYTH_10195.

Reaction sequence 24:
(1) L-Methionine <=> S-Adenosyl-L-methionine. Orthophosphate + Diphosphate + S-Adenosyl-L-methionine <=> ATP + L-Methionine + H2O (R00177, EC 2.5.1.6). Catalysed by S-adenosylmethionine synthetase: AERYTH_09605.
(2) S-Adenosyl-L-methionine <=> S-Adenosyl-L-homocysteine. S-Adenosyl-L-methionine + DNA cytosine <=> S-Adenosyl-L-homocysteine + 5-Methylcytosine in DNA (R04858, EC 2.1.1.37). Catalysed by DNA (cytosine-5)-methyltransferase 1: AERYTH_10900.
(3) S-Adenosyl-L-homocysteine <=> L-Homocysteine. S-Adenosyl-L-homocysteine + H2O <=> Adenosine + L-Homocysteine (R00192, EC 3.13.2.1). Catalysed by adenosylhomocysteinase: AERYTH_05040.
(4) L-Serine + L-Homocysteine <=> L-Cystathionine. L-Serine + L-Homocysteine <=> L-Cystathionine + H2O (R01290, EC 4.2.1.22). Catalysed by cystathionine beta-synthase: AERYTH_10140.

Reaction sequence 25:
(1) IMP <=> N6-(1,2-Dicarboxyethyl)-AMP. GTP + IMP + L-Aspartate <=> GDP + Orthophosphate + N6-(1,2-Dicarboxyethyl)-AMP (R01135, EC 6.3.4.4). Catalysed by adenylosuccinate synthase: AERYTH_03695.
(2) N6-(1,2-Dicarboxyethyl)-AMP <=> AMP. N6-(1,2-Dicarboxyethyl)-AMP <=> Fumarate + AMP (R01083, EC 4.3.2.2). Catalysed by adenylosuccinate lyase: AERYTH_03710.
(3) AMP <=> ADP. ATP + AMP <=> 2 ADP (R00127, EC 2.7.4.3). Catalysed by adenylate kinase: AERYTH_13555.
(4) ADP <=> ATP. ATP + NDP <=> ADP + Nucleoside triphosphate (R00331, EC 2.7.4.6). Catalysed by nucleoside-diphosphate kinase: AERYTH_12030.

Reaction sequence 26:
(1) Glycine + Lipoylprotein <=> [Protein]-S8-aminomethyldihydrolipoyllysine + CO2 (R03425, EC 1.4.4.2). Catalysed by glycine cleavage system P protein (glycine dehydrogenase): AERYTH_08640.
(2) [Protein]-S8-aminomethyldihydrolipoyllysine + Tetrahydrofolate <=> Dihydrolipoylprotein + 5,10-Methylenetetrahydrofolate + Ammonia (R04125, EC 2.1.2.10). Catalysed by glycine cleavage system T protein (aminomethyltransferase): AERYTH_10805.
(3) Dihydrolipoylprotein <=> Lipoylprotein. Dihydrolipoylprotein + NAD+ <=> Lipoylprotein + NADH + H+ (R03815, EC 1.8.1.4). Catalysed by dihydrolipoyl dehydrogenase: AERYTH_10830.
(4) From the substrate of step 2: Glycine + Tetrahydrofolate <=> Ammonia + 5,10-Methylenetetrahydrofolate. Glycine + Tetrahydrofolate + NAD+ <=> 5,10-Methylenetetrahydrofolate + Ammonia + CO2 + NADH + H+ (R01221, EC 1.4.1.27). Catalysed by glycine cleavage system P protein (glycine dehydrogenase): AERYTH_08640; dihydrolipoyl dehydrogenase: AERYTH_10830; glycine cleavage system T protein (aminomethyltransferase): AERYTH_10805; glycine cleavage system H protein: AERYTH_08615.

Reaction sequence 27:
(1) 3-Methyl-2-oxobutanoic acid + Acetyl-CoA <=> alpha-Isopropylmalate. alpha-Isopropylmalate + CoA <=> Acetyl-CoA + 3-Methyl-2-oxobutanoic acid + H2O (R01213, EC 2.3.3.13). Catalysed by 2-isopropylmalate synthase: AERYTH_07185, AERYTH_11490.
(2) alpha-Isopropylmalate => (2R,3S)-3-Isopropylmalate. alpha-Isopropylmalate <=> 2-Isopropylmaleate + H2O (R03968, EC 4.2.1.33). Catalysed by 3-isopropylmalate/(R)-2-methylmalate dehydratase large subunit: AERYTH_11365; 3-isopropylmalate/(R)-2-methylmalate dehydratase small subunit: AERYTH_11360. Then: (2R,3S)-3-Isopropylmalate <=> 2-Isopropylmaleate + H2O (R04001, EC 4.2.1.33). Catalysed by 3-isopropylmalate/(R)-2-methylmalate dehydratase large subunit: AERYTH_11365; 3-isopropylmalate/(R)-2-methylmalate dehydratase small subunit: AERYTH_11360.
(3) (2R,3S)-3-Isopropylmalate <=> 4-Methyl-2-oxopentanoate. (2R,3S)-3-Isopropylmalate + NAD+ <=> (2S)-2-Isopropyl-3-oxosuccinate + NADH + H+ (R04426, EC 1.1.1.85). Catalysed by 3-isopropylmalate dehydrogenase: AERYTH_07090. Then: 4-Methyl-2-oxopentanoate + CO2 <=> (2S)-2-Isopropyl-3-oxosuccinate (R01652). Non-enzymatic.

Reaction sequence 28:
(1) Octanoyl-[acp] <=> [Lipoyl-carrier protein E2]-N6-octanoyl-L-lysine. Octanoyl-[acp] + Lipoyl-carrier protein E2 <=> [Lipoyl-carrier protein E2]-N6-octanoyl-L-lysine + Acyl-carrier protein (R12427, EC 2.3.1.181). Catalysed by lipoyl(octanoyl) transferase: AERYTH_10850.
(2) [Lipoyl-carrier protein E2]-N6-octanoyl-L-lysine <=> Enzyme N6-(dihydrolipoyl)lysine. [Lipoyl-carrier protein E2]-N6-octanoyl-L-lysine + [Fe-S] cluster scaffold protein carrying a [4Fe-4S]2+ cluster + 2 S-Adenosyl-L-methionine + 2 Reduced [2Fe-2S] ferredoxin + 8 H+ <=> Enzyme N6-(dihydrolipoyl)lysine + [Fe-S] cluster scaffold protein + 2 Hydrogen sulfide + 4 Fe2+ + 2 L-Methionine + 2 5'-Deoxyadenosine + 2 Oxidized [2Fe-2S] ferredoxin (R12423, EC 2.8.1.8). Catalysed by lipoyl synthase: AERYTH_10875.
(3) From the substrate of step 1: Octanoyl-[acp] <=> [Glycine cleavage system H]-N6-octanoyl-L-lysine. Octanoyl-[acp] + Glycine cleavage system H <=> [Glycine cleavage system H]-N6-octanoyl-L-lysine + Acyl-carrier protein (R12428, EC 2.3.1.181). Catalysed by lipoyl(octanoyl) transferase: AERYTH_10850.
(4) [Glycine cleavage system H]-N6-octanoyl-L-lysine <=> Dihydrolipoylprotein. [Glycine cleavage system H]-N6-octanoyl-L-lysine + [Fe-S] cluster scaffold protein carrying a [4Fe-4S]2+ cluster + 2 S-Adenosyl-L-methionine + 2 Reduced [2Fe-2S] ferredoxin + 8 H+ <=> Dihydrolipoylprotein + [Fe-S] cluster scaffold protein + 2 Hydrogen sulfide + 4 Fe2+ + 2 L-Methionine + 2 5'-Deoxyadenosine + 2 Oxidized [2Fe-2S] ferredoxin (R12424, EC 2.8.1.8). Catalysed by lipoyl synthase: AERYTH_10875.

Reaction sequence 29:
(1) 5-(2-Hydroxyethyl)-4-methylthiazole <=> 4-Methyl-5-(2-phosphooxyethyl)thiazole. ATP + 5-(2-Hydroxyethyl)-4-methylthiazole <=> ADP + 4-Methyl-5-(2-phosphooxyethyl)thiazole (R04448, EC 2.7.1.50). Catalysed by hydroxyethylthiazole kinase: AERYTH_07055.
(2) New starting compound: 4-Amino-5-hydroxymethyl-2-methylpyrimidine <=> 4-Amino-2-methyl-5-(phosphooxymethyl)pyrimidine. ATP + 4-Amino-5-hydroxymethyl-2-methylpyrimidine <=> ADP + 4-Amino-2-methyl-5-(phosphooxymethyl)pyrimidine (R03471, EC 2.7.1.49). Catalysed by hydroxymethylpyrimidine/phosphomethylpyrimidine kinase: AERYTH_07065.
(3) 4-Amino-2-methyl-5-(phosphooxymethyl)pyrimidine <=> 4-Amino-5-hydroxymethyl-2-methylpyrimidine diphosphate. ATP + 4-Amino-2-methyl-5-(phosphooxymethyl)pyrimidine <=> ADP + 4-Amino-5-hydroxymethyl-2-methylpyrimidine diphosphate (R04509, EC 2.7.4.7). Catalysed by hydroxymethylpyrimidine/phosphomethylpyrimidine kinase: AERYTH_07065.
(4) 4-Amino-5-hydroxymethyl-2-methylpyrimidine diphosphate + 4-Methyl-5-(2-phosphooxyethyl)thiazole <=> Thiamin monophosphate. 4-Amino-5-hydroxymethyl-2-methylpyrimidine diphosphate + 4-Methyl-5-(2-phosphooxyethyl)thiazole <=> Diphosphate + Thiamin monophosphate (R03223, EC 2.5.1.3). Catalysed by thiamine-phosphate pyrophosphorylase: AERYTH_07060.

Reaction sequence 30:
(1) 3-Phospho-D-glycerate <=> 3-Phosphonooxypyruvate. 3-Phospho-D-glycerate + NAD+ <=> 3-Phosphonooxypyruvate + NADH + H+ (R01513, EC 1.1.1.95). Catalysed by D-3-phosphoglycerate dehydrogenase / 2-oxoglutarate reductase: AERYTH_16855.
(2) 3-Phosphonooxypyruvate <=> O-Phospho-L-serine. O-Phospho-L-serine + 2-Oxoglutarate <=> 3-Phosphonooxypyruvate + L-Glutamate (R04173, EC 2.6.1.52). Catalysed by phosphoserine aminotransferase: AERYTH_13220.
(3) O-Phospho-L-serine <=> L-Serine. O-Phospho-L-serine + H2O <=> L-Serine + Orthophosphate (R00582, EC 3.1.3.3). Catalysed by phosphoserine phosphatase: AERYTH_09255.

Reaction sequence 31:
(1) L-Glutamate <=> L-Glutamyl 5-phosphate. ATP + L-Glutamate <=> ADP + L-Glutamyl 5-phosphate (R00239, EC 2.7.2.11). Catalysed by glutamate 5-kinase: AERYTH_11975.

Name of this pathway: Metabolic pathways - Aeromicrobium erythreum
KEGG pathway aer01100
